bin25.mdl (vicru93/Community-scale-metabolic-modelling-in-AD): Valine, leucine and isoleucine degradation
Organism: an organism or community that the file does not name
11 reactions and 48 genes.
The model file names no subsystems; reactions are grouped by the subsystem or pathway that their identifiers have in BiGG, VMH, KEGG or MetaCyc, so a group may be only a fragment of its pathway.

- NAD + 2-methyl-3-hydroxy-butyryl-CoA <-> NADH + H+ + 2-Methylacetoacetyl-CoA in the cytosol. (2S,3S)-3-hydroxy-2-methylbutanoyl-CoA:NAD+ oxidoreductase (EC 1.1.1.178, 1.1.1.35), encoded by bin25_SPAdes_re-assembly_contigs.fa_assembly.RAST.CDS.53 and bin25_SPAdes_re-assembly_contigs.fa_assembly.RAST.CDS.1007_mRNA and bin25_SPAdes_re-assembly_contigs.fa_assembly.RAST.CDS.1117 and bin25_SPAdes_re-assembly_contigs.fa_assembly.RAST.CDS.2299 and bin25_SPAdes_re-assembly_contigs.fa_assembly.RAST.CDS.1007.
- Acetyl-CoA + Propionyl-CoA <-> CoA + 2-Methylacetoacetyl-CoA in the cytosol. acetyl-CoA:propanoyl-CoA 2-C-acetyltransferase (EC 2.3.1.9, 2.3.1.16), encoded by (bin25_SPAdes_re-assembly_contigs.fa_assembly.RAST.CDS.58 and bin25_SPAdes_re-assembly_contigs.fa_assembly.RAST.CDS.1115 and bin25_SPAdes_re-assembly_contigs.fa_assembly.RAST.CDS.440 and bin25_SPAdes_re-assembly_contigs.fa_assembly.RAST.CDS.64 and bin25_SPAdes_re-assembly_contigs.fa_assembly.RAST.CDS.1274 and bin25_SPAdes_re-assembly_contigs.fa_assembly.RAST.CDS.2553 and bin25_SPAdes_re-assembly_contigs.fa_assembly.RAST.CDS.2520) or (bin25_SPAdes_re-assembly_contigs.fa_assembly.RAST.CDS.68 and bin25_SPAdes_re-assembly_contigs.fa_assembly.RAST.CDS.68_mRNA).
- 2-Oxoglutarate + L-Isoleucine <-> L-Glutamate + 3MOP in the cytosol. L-Isoleucine:2-oxoglutarate aminotransferase (EC 2.6.1.42), encoded by bin25_SPAdes_re-assembly_contigs.fa_assembly.RAST.CDS.1805 and bin25_SPAdes_re-assembly_contigs.fa_assembly.RAST.CDS.1123_mRNA and bin25_SPAdes_re-assembly_contigs.fa_assembly.RAST.CDS.1123 and bin25_SPAdes_re-assembly_contigs.fa_assembly.RAST.CDS.1805_mRNA.
- 2-Oxoglutarate + L-Valine <-> L-Glutamate + 3-Methyl-2-oxobutanoate in the cytosol. L-Valine:2-oxoglutarate aminotransferase (EC 2.6.1.6, 2.6.1.42), encoded by bin25_SPAdes_re-assembly_contigs.fa_assembly.RAST.CDS.1805 and bin25_SPAdes_re-assembly_contigs.fa_assembly.RAST.CDS.1123_mRNA and bin25_SPAdes_re-assembly_contigs.fa_assembly.RAST.CDS.1123 and bin25_SPAdes_re-assembly_contigs.fa_assembly.RAST.CDS.1805_mRNA.
- 2-Oxoglutarate + L-Leucine <-> L-Glutamate + 4MOP in the cytosol. L-Leucine:2-oxoglutarate aminotransferase (EC 2.6.1.67, 2.6.1.6, 2.6.1.42), encoded by bin25_SPAdes_re-assembly_contigs.fa_assembly.RAST.CDS.1805 and bin25_SPAdes_re-assembly_contigs.fa_assembly.RAST.CDS.1123_mRNA and bin25_SPAdes_re-assembly_contigs.fa_assembly.RAST.CDS.1123 and bin25_SPAdes_re-assembly_contigs.fa_assembly.RAST.CDS.1805_mRNA.
- CoA + 3MOP + 2 Oxidizedferredoxin -> CO2 + H+ + 2-Methylbutyryl-CoA + 2 Reducedferredoxin in the cytosol. (S)-3-methyl-2-oxopentanoate:ferredoxin oxidoreductase (decarboxylating; CoA-2-methylbutanoylating) (EC 1.2.7.7), encoded by bin25_SPAdes_re-assembly_contigs.fa_assembly.RAST.CDS.1691_mRNA and bin25_SPAdes_re-assembly_contigs.fa_assembly.RAST.CDS.1691.
- H2O + Methacrylyl-CoA <-> (S)-3-Hydroxyisobutyryl-CoA in the cytosol. (S)-3-Hydroxyisobutyryl-CoA hydro-lyase (EC 4.2.1.17), encoded by bin25_SPAdes_re-assembly_contigs.fa_assembly.RAST.CDS.2257_mRNA and bin25_SPAdes_re-assembly_contigs.fa_assembly.RAST.CDS.1417_mRNA and bin25_SPAdes_re-assembly_contigs.fa_assembly.RAST.CDS.1116 and bin25_SPAdes_re-assembly_contigs.fa_assembly.RAST.CDS.1465 and bin25_SPAdes_re-assembly_contigs.fa_assembly.RAST.CDS.2135_mRNA and bin25_SPAdes_re-assembly_contigs.fa_assembly.RAST.CDS.2351_mRNA and bin25_SPAdes_re-assembly_contigs.fa_assembly.RAST.CDS.1113_mRNA and bin25_SPAdes_re-assembly_contigs.fa_assembly.RAST.CDS.355 and bin25_SPAdes_re-assembly_contigs.fa_assembly.RAST.CDS.1437_mRNA and bin25_SPAdes_re-assembly_contigs.fa_assembly.RAST.CDS.2351 and bin25_SPAdes_re-assembly_contigs.fa_assembly.RAST.CDS.1465_mRNA and bin25_SPAdes_re-assembly_contigs.fa_assembly.RAST.CDS.904_mRNA and bin25_SPAdes_re-assembly_contigs.fa_assembly.RAST.CDS.355_mRNA and bin25_SPAdes_re-assembly_contigs.fa_assembly.RAST.CDS.1437 and bin25_SPAdes_re-assembly_contigs.fa_assembly.RAST.CDS.904 and bin25_SPAdes_re-assembly_contigs.fa_assembly.RAST.CDS.53 and bin25_SPAdes_re-assembly_contigs.fa_assembly.RAST.CDS.1116_mRNA and bin25_SPAdes_re-assembly_contigs.fa_assembly.RAST.CDS.1417 and bin25_SPAdes_re-assembly_contigs.fa_assembly.RAST.CDS.2257 and bin25_SPAdes_re-assembly_contigs.fa_assembly.RAST.CDS.1113 and bin25_SPAdes_re-assembly_contigs.fa_assembly.RAST.CDS.2135.
- 2-methyl-3-hydroxy-butyryl-CoA <-> H2O + Tiglyl-CoA in the cytosol. (2S,3S)-3-Hydroxy-2-methylbutanoyl-CoA hydro-liase (EC 4.2.1.17), encoded by bin25_SPAdes_re-assembly_contigs.fa_assembly.RAST.CDS.2257_mRNA and bin25_SPAdes_re-assembly_contigs.fa_assembly.RAST.CDS.1417_mRNA and bin25_SPAdes_re-assembly_contigs.fa_assembly.RAST.CDS.1116 and bin25_SPAdes_re-assembly_contigs.fa_assembly.RAST.CDS.1465 and bin25_SPAdes_re-assembly_contigs.fa_assembly.RAST.CDS.2135_mRNA and bin25_SPAdes_re-assembly_contigs.fa_assembly.RAST.CDS.2351_mRNA and bin25_SPAdes_re-assembly_contigs.fa_assembly.RAST.CDS.1113_mRNA and bin25_SPAdes_re-assembly_contigs.fa_assembly.RAST.CDS.355 and bin25_SPAdes_re-assembly_contigs.fa_assembly.RAST.CDS.1437_mRNA and bin25_SPAdes_re-assembly_contigs.fa_assembly.RAST.CDS.2351 and bin25_SPAdes_re-assembly_contigs.fa_assembly.RAST.CDS.1465_mRNA and bin25_SPAdes_re-assembly_contigs.fa_assembly.RAST.CDS.904_mRNA and bin25_SPAdes_re-assembly_contigs.fa_assembly.RAST.CDS.355_mRNA and bin25_SPAdes_re-assembly_contigs.fa_assembly.RAST.CDS.1437 and bin25_SPAdes_re-assembly_contigs.fa_assembly.RAST.CDS.904 and bin25_SPAdes_re-assembly_contigs.fa_assembly.RAST.CDS.53 and bin25_SPAdes_re-assembly_contigs.fa_assembly.RAST.CDS.1116_mRNA and bin25_SPAdes_re-assembly_contigs.fa_assembly.RAST.CDS.1417 and bin25_SPAdes_re-assembly_contigs.fa_assembly.RAST.CDS.2257 and bin25_SPAdes_re-assembly_contigs.fa_assembly.RAST.CDS.1113 and bin25_SPAdes_re-assembly_contigs.fa_assembly.RAST.CDS.2135.
- L-methylmalonyl-CoA <-> D-methylmalonyl-CoA in the cytosol. Methylmalonyl-CoA epimerase (EC 5.1.99.1), encoded by bin25_SPAdes_re-assembly_contigs.fa_assembly.RAST.CDS.66 and bin25_SPAdes_re-assembly_contigs.fa_assembly.RAST.CDS.66_mRNA.
- FADH2 + Dimethylacryloyl-CoA -> FAD + H+ + Isovaleryl-CoA in the cytosol. 3-Methylbutanoyl-CoA:(acceptor) 2,3-oxidoreductase (EC 1.3.8.4, 1.3.99.3, 1.3.99.10), encoded by bin25_SPAdes_re-assembly_contigs.fa_assembly.RAST.CDS.365_mRNA and bin25_SPAdes_re-assembly_contigs.fa_assembly.RAST.CDS.365.
- ATP + H2CO3 + Dimethylacryloyl-CoA -> ADP + Phosphate + H+ + 3-Methylglutaconyl-CoA in the cytosol. 3-Methylcrotonoyl-CoA:carbon-dioxide ligase (ADP-forming) (EC 6.4.1.4), encoded by bin25_SPAdes_re-assembly_contigs.fa_assembly.RAST.CDS.1177_mRNA and bin25_SPAdes_re-assembly_contigs.fa_assembly.RAST.CDS.1177 and bin25_SPAdes_re-assembly_contigs.fa_assembly.RAST.CDS.1176_mRNA and bin25_SPAdes_re-assembly_contigs.fa_assembly.RAST.CDS.1176.

Genes: bin25_SPAdes_re-assembly_contigs.fa_assembly.RAST.CDS.53, bin25_SPAdes_re-assembly_contigs.fa_assembly.RAST.CDS.1007_mRNA, bin25_SPAdes_re-assembly_contigs.fa_assembly.RAST.CDS.1117, bin25_SPAdes_re-assembly_contigs.fa_assembly.RAST.CDS.2299, bin25_SPAdes_re-assembly_contigs.fa_assembly.RAST.CDS.1007, bin25_SPAdes_re-assembly_contigs.fa_assembly.RAST.CDS.1805, bin25_SPAdes_re-assembly_contigs.fa_assembly.RAST.CDS.1123_mRNA, bin25_SPAdes_re-assembly_contigs.fa_assembly.RAST.CDS.1123, bin25_SPAdes_re-assembly_contigs.fa_assembly.RAST.CDS.1805_mRNA, bin25_SPAdes_re-assembly_contigs.fa_assembly.RAST.CDS.2257_mRNA, bin25_SPAdes_re-assembly_contigs.fa_assembly.RAST.CDS.1417_mRNA, bin25_SPAdes_re-assembly_contigs.fa_assembly.RAST.CDS.1116, bin25_SPAdes_re-assembly_contigs.fa_assembly.RAST.CDS.1465, bin25_SPAdes_re-assembly_contigs.fa_assembly.RAST.CDS.2135_mRNA, bin25_SPAdes_re-assembly_contigs.fa_assembly.RAST.CDS.2351_mRNA, bin25_SPAdes_re-assembly_contigs.fa_assembly.RAST.CDS.1113_mRNA, bin25_SPAdes_re-assembly_contigs.fa_assembly.RAST.CDS.355, bin25_SPAdes_re-assembly_contigs.fa_assembly.RAST.CDS.1437_mRNA, bin25_SPAdes_re-assembly_contigs.fa_assembly.RAST.CDS.2351, bin25_SPAdes_re-assembly_contigs.fa_assembly.RAST.CDS.1465_mRNA, bin25_SPAdes_re-assembly_contigs.fa_assembly.RAST.CDS.904_mRNA, bin25_SPAdes_re-assembly_contigs.fa_assembly.RAST.CDS.355_mRNA, bin25_SPAdes_re-assembly_contigs.fa_assembly.RAST.CDS.1437, bin25_SPAdes_re-assembly_contigs.fa_assembly.RAST.CDS.904, bin25_SPAdes_re-assembly_contigs.fa_assembly.RAST.CDS.1116_mRNA, bin25_SPAdes_re-assembly_contigs.fa_assembly.RAST.CDS.1417, bin25_SPAdes_re-assembly_contigs.fa_assembly.RAST.CDS.2257, bin25_SPAdes_re-assembly_contigs.fa_assembly.RAST.CDS.1113, bin25_SPAdes_re-assembly_contigs.fa_assembly.RAST.CDS.2135, bin25_SPAdes_re-assembly_contigs.fa_assembly.RAST.CDS.66, bin25_SPAdes_re-assembly_contigs.fa_assembly.RAST.CDS.66_mRNA, bin25_SPAdes_re-assembly_contigs.fa_assembly.RAST.CDS.365_mRNA, bin25_SPAdes_re-assembly_contigs.fa_assembly.RAST.CDS.365, bin25_SPAdes_re-assembly_contigs.fa_assembly.RAST.CDS.1177_mRNA, bin25_SPAdes_re-assembly_contigs.fa_assembly.RAST.CDS.1177, bin25_SPAdes_re-assembly_contigs.fa_assembly.RAST.CDS.1176_mRNA, bin25_SPAdes_re-assembly_contigs.fa_assembly.RAST.CDS.1176, bin25_SPAdes_re-assembly_contigs.fa_assembly.RAST.CDS.58, bin25_SPAdes_re-assembly_contigs.fa_assembly.RAST.CDS.1115, bin25_SPAdes_re-assembly_contigs.fa_assembly.RAST.CDS.440, bin25_SPAdes_re-assembly_contigs.fa_assembly.RAST.CDS.64, bin25_SPAdes_re-assembly_contigs.fa_assembly.RAST.CDS.1274, bin25_SPAdes_re-assembly_contigs.fa_assembly.RAST.CDS.2553, bin25_SPAdes_re-assembly_contigs.fa_assembly.RAST.CDS.2520, bin25_SPAdes_re-assembly_contigs.fa_assembly.RAST.CDS.68, bin25_SPAdes_re-assembly_contigs.fa_assembly.RAST.CDS.68_mRNA, bin25_SPAdes_re-assembly_contigs.fa_assembly.RAST.CDS.1691_mRNA, bin25_SPAdes_re-assembly_contigs.fa_assembly.RAST.CDS.1691